One subsystem of Model Exported from COBRA Toolbox (jensenlab/BacterAI), a genome-scale metabolic model of an organism or community that the file does not name: 42 reactions and 41 genes.
The model file names no subsystems; reactions are grouped by the subsystem or pathway that their identifiers have in BiGG, VMH, KEGG or MetaCyc, so a group may be only a fragment of its pathway.

1. ATP:AMP phosphotransferase, EC 2.7.4.3
   ATP + AMP + H+ → 2 ADP  (cytosol)
   Genes: SMU_2005

2. ATP phosphohydrolase (protein-secreting), EC 7.1.2.2
   H2O [cytosol] + ATP [cytosol] + 2 H+ [cytosol] → ADP [cytosol] + Phosphate [cytosol] + 3 H+ [extracellular space]
   Genes: SMU_1527 and SMU_1528 and SMU_1529 and SMU_1530 and SMU_1531 and SMU_1532 and SMU_1533 and SMU_1534

3. 5-Phosphoribosylamine:pyrophosphate phosphoribosyltransferase, EC 2.4.2.14
   H2O + L-Glutamine + PRPP → PPi + L-Glutamate + H+ + 5-Phosphoribosylamine  (cytosol)
   Genes: SMU_32

4. 5-Phospho-D-ribosylamine:glycine ligase (ADP-forming), EC 6.3.4.13
   ATP + Glycine + 5-Phosphoribosylamine → ADP + Phosphate + H+ + Glycinamide ribonucleotide  (cytosol)
   Genes: SMU_48

5. 10-Formyltetrahydrofolate:5'-phosphoribosylglycinamide, EC 2.1.2.2
   10-Formyltetrahydrofolate + Glycinamide ribonucleotide → H+ + Tetrahydrofolate + N-Formyl-GAR  (cytosol)
   Genes: SMU_35

6. 5'-Phosphoribosylformylglycinamide:L-glutamine amido-ligase, EC 6.3.5.3
   H2O + ATP + L-Glutamine + N-Formyl-GAR → ADP + Phosphate + L-Glutamate + H+ + 5-Phosphoribosylformylglycinamidine  (cytosol)
   Genes: SMU_30

7. 2-(Formamido)-N1-(5-phosphoribosyl)acetamidine cyclo-ligase, EC 6.3.3.1
   ATP + 5-Phosphoribosylformylglycinamidine → ADP + Phosphate + H+ + Aminoimidazole ribotide  (cytosol)
   Genes: SMU_34

8. 5-amino-1-(5-phospho-D-ribosyl)imidazole:carbon-dioxide ligase, EC 6.3.4.18
   ATP + H2CO3 + Aminoimidazole ribotide → ADP + Phosphate + H+ + 5-phosphoribosyl-5-carboxyaminoimidazole  (cytosol)
   Genes: SMU_51

9. 5-carboxyamino-1-(5-phospho-D-ribosyl)imidazole carboxymutase, EC 5.4.99.18
   5-phosphoribosyl-5-carboxyaminoimidazole → 5-Phosphoribosyl-4-carboxy-5-aminoimidazole  (cytosol)
   Genes: SMU_50

10. 1-(5-Phosphoribosyl)-5-amino-4-carboxyimidazole:L-aspartate ligase, EC 6.3.2.6
   ATP + L-Aspartate + 5-Phosphoribosyl-4-carboxy-5-aminoimidazole → ADP + Phosphate + H+ + 5'-Phosphoribosyl-4-(N-succinocarboxamide)-5-aminoimidazole  (cytosol)
   Genes: SMU_29

11. 1-(5'-Phosphoribosyl)-5-amino-4-(N-succinocarboxamide)-imidazole, EC 4.3.2.2
   5'-Phosphoribosyl-4-(N-succinocarboxamide)-5-aminoimidazole ⇌ H+ + Fumarate + 5-Aminoimidazole-4-carboxamide ribotide  (cytosol)
   Genes: SMU_59

12. N6-(1,2-Dicarboxyethyl)AMP AMP-lyase, EC 4.3.2.2
   Adenylosuccinate ⇌ AMP + Fumarate  (cytosol)
   Genes: SMU_59

13. 10-Formyltetrahydrofolate:5'-phosphoribosyl-5-amino-4-, EC 2.1.2.3
   10-Formyltetrahydrofolate + 5-Aminoimidazole-4-carboxamide ribotide → Tetrahydrofolate + 5-Formamido-1-(5-phosphoribosyl)imidazole-4-carboxamide  (cytosol)
   Genes: SMU_37

14. IMP 1,2-hydrolase (decyclizing), EC 3.5.4.10
   5-Formamido-1-(5-phosphoribosyl)imidazole-4-carboxamide ⇌ H2O + IMP  (cytosol)
   Genes: SMU_37

15. IMP:NAD+ oxidoreductase, EC 1.1.1.205
   H2O + NAD + IMP ⇌ NADH + H+ + XMP  (cytosol)
   Genes: SMU_2157

16. Xanthosine-5'-phosphate:L-glutamine amido-ligase (AMP-forming), EC 6.3.5.2
   H2O + ATP + L-Glutamine + XMP → PPi + AMP + L-Glutamate + 3 H+ + GMP  (cytosol)
   Genes: SMU_1066 or SMU_1228c

17. ATP:(d)GMP phosphotransferase, EC 2.7.4.8
   ATP + H+ + GMP → ADP + GDP  (cytosol)
   Genes: SMU_478

18. Guanosine 5'-monophosphate phosphohydrolase, EC 3.1.3.5
   H2O + GMP → Phosphate + Guanosine  (cytosol)
   Genes: SMU_1213c

19. guanosine:orthophosphate ribosyltransferase, EC 2.4.2.1
   Phosphate + Guanosine ⇌ Guanine + Ribose 1-phosphate  (cytosol)
   Genes: SMU_1227 or SMU_1229 or SMU_2126c

20. GMP:pyrophosphate phosphoribosyltransferase, EC 2.4.2.8
   PRPP + Guanine → PPi + H+ + GMP  (cytosol)
   Genes: SMU_14

21. Deoxyguanosine:orthophosphate ribosyltransferase, EC 2.4.2.1
   Phosphate + Deoxyguanosine ⇌ Guanine + deoxyribose-1-phosphate  (cytosol)
   Genes: SMU_1227 or SMU_1229 or SMU_2126c

22. Deoxyadenosine:orthophosphate ribosyltransferase, EC 2.4.2.1
   Phosphate + Deoxyadenosine ⇌ Adenine + deoxyribose-1-phosphate  (cytosol)
   Genes: SMU_1227 or SMU_1229 or SMU_2126c

23. AMP:pyrophosphate phosphoribosyltransferase, EC 2.4.2.7
   PRPP + Adenine → PPi + AMP + H+  (cytosol)
   Genes: SMU_1467

24. Adenosine:orthophosphate ribosyltransferase, EC 2.4.2.1
   Adenine + Ribose 1-phosphate ⇌ Phosphate + Adenosine  (cytosol)
   Genes: SMU_1227 or SMU_1229 or SMU_2126c

25. Adenosine aminohydrolase, EC 3.5.4.4
   H2O + H+ + Adenosine → Ammonium + Inosine  (cytosol)
   Genes: SMU_1295

26. inosine:orthophosphate ribosyltransferase, EC 2.4.2.1
   Phosphate + Inosine ⇌ Hypoxanthine + Ribose 1-phosphate  (cytosol)
   Genes: SMU_1227 or SMU_1229 or SMU_2126c

27. IMP:pyrophosphate phosphoribosyltransferase, EC 2.4.2.8
   PRPP + Hypoxanthine → PPi + H+ + IMP  (cytosol)
   Genes: SMU_14

28. IMP:L-aspartate ligase (GDP-forming), EC 6.3.4.4
   GTP + L-Aspartate + IMP → Phosphate + GDP + 2 H+ + Adenylosuccinate  (cytosol)
   Genes: SMU_268

29. Inosine 5'-monophosphate phosphohydrolase, EC 3.1.3.5
   H2O + IMP → Phosphate + Inosine  (cytosol)
   Genes: SMU_1213c

30. Deoxyinosine:orthophosphate ribosyltransferase, EC 2.4.2.1
   Phosphate + Deoxyinosine ⇌ Hypoxanthine + deoxyribose-1-phosphate  (cytosol)
   Genes: SMU_1227 or SMU_1229 or SMU_2126c

31. Deoxyadenosine aminohydrolase, EC 3.5.4.4
   H2O + H+ + Deoxyadenosine → Ammonium + Deoxyinosine  (cytosol)
   Genes: SMU_1295

32. XTP pyrophosphohydrolase, EC 3.6.1.66
   H2O + XTP → PPi + 2 H+ + XMP  (cytosol)
   Genes: SMU_1717c

33. Ribonucleotide reductase: ADP, EC 1.17.4.1
   ADP + Reduced thioredoxin → H2O + dADP + Oxidized thioredoxin  (cytosol)
   Genes: SMU_667 and SMU_668c

34. dATP:pyruvate O2-phosphotransferase, EC 2.7.1.40
   Phosphoenolpyruvate + H+ + dADP → Pyruvate + dATP  (cytosol)
   Genes: SMU_1190

35. Ribonucleotide reductase: GDP, EC 1.17.4.1
   GDP + Reduced thioredoxin → H2O + Oxidized thioredoxin + dGDP  (cytosol)
   Genes: SMU_667 and SMU_668c

36. dATP:pyruvate O2-phosphotransferase, EC 2.7.1.40
   Phosphoenolpyruvate + H+ + dGDP → Pyruvate + dGTP  (cytosol)
   Genes: SMU_1190

37. GTP:pyruvate O2-phosphotransferase, EC 2.7.1.40
   GDP + Phosphoenolpyruvate + H+ → Pyruvate + GTP  (cytosol)
   Genes: SMU_1190

38. Adenosine 5'-monophosphate phosphohydrolase, EC 3.1.3.5
   H2O + AMP → Phosphate + Adenosine  (cytosol)
   Genes: SMU_1213c

39. ATP:carbamate phosphotransferase, EC 2.7.2.2
   ATP + CO2 + Ammonium → ADP + 2 H+ + Carbamoylphosphate  (cytosol)
   Genes: SMU_265

40. ATP:sulfate adenylyltransferase, EC 2.7.7.4
   ATP + Sulfate ⇌ PPi + Adenylyl sulfate (APS)  (cytosol)
   Genes: SMU_Gap6

41. ATP:adenylylsulfate 3'-phosphotransferase, EC 2.7.1.25
   ATP + Adenylyl sulfate (APS) → ADP + 3-phosphoadenylyl sulfate + H+  (cytosol)
   Genes: SMU_Gap7

42. ATP:GTP 3'-pyrophosphotransferase, EC 2.7.6.5
   ATP + GTP → AMP + 2 H+ + Guanosine 3'-diphosphate 5'-triphosphate  (cytosol)
   Genes: SMU_1046c or SMU_2044 or SMU_926

Subsystem: Purine metabolism